One subsystem of AGORA2 Acinetobacter baumannii ABIsac ColiR, a genome-scale metabolic model of Acinetobacter baumannii ABIsac ColiR, version 2.01: 26 reactions and 31 genes.

- trans-4-hydroxy-L-proline <-> cis-4-Hydroxy-D-proline in the cytosol. trans-4-Hydroxy-L-proline 2-epimerase (EC 5.1.1.8), encoded by BN50_RS06695.
- cis-4-Hydroxy-D-proline + O2 -> 1-Pyrroline-4-hydroxy-2-carboxylate + Hydrogen peroxide + H+ in the cytosol. cis-4-Hydroxy-D-proline:oxygen oxidoreductase (deaminating) (EC 1.4.3.3), encoded by BN50_RS06700.
- 1-Pyrroline-4-hydroxy-2-carboxylate + H2O + H+ <-> 2,5-Dioxopentanoate + Ammonium in the cytosol. 1-Pyrroline-4-hydroxy-2-carboxylate aminohydrolase (decyclizing) (EC 3.5.4.22), encoded by BN50_RS06680.
- 5-Deoxyadenosine + H2O -> 5-deoxyribose + Adenine in the cytosol. 5-deoxyadenosine nuclosidase, no gene assigned.
- N-acetyl-L-glutamate(2-) + ATP -> N-acetyl-L-gamma-glutamyl phosphate(3-) + ADP in the cytosol. acetylglutamate kinase (EC 2.7.2.8), encoded by 1200351.3.685_19_1.peg.
- N(2)-acetyl-L-ornithine + 2-Oxoglutarate <-> 2-acetamido-5-oxopentanoate + L-glutamate in the cytosol. acetylornithine transaminase (EC 2.6.1.11), encoded by 1200351.3.2071_7.peg.
- ATP + L-glutamate -> ADP + L-Glutamate 5-phosphate in the cytosol. glutamate 5-kinase (EC 2.7.2.11), encoded by 1200351.3.2718.peg.
- L-Glutamate 5-phosphate + H+ + NADPH <-> L-Glutamate 5-semialdehyde + NADP+ + phosphate in the cytosol. Glutamate-5-semialdehyde dehydrogenase, reversible (EC 1.2.1.41), encoded by 1200351.3.521.peg.
- S-Adenosyl-L-methionine + H+ -> S-Adenosylmethioninamine + CO2 in the cytosol. Adenosylmethionine Decarboxylase (EC 4.1.1.50), no gene assigned.
- Allophanate + H2O + 3 H+ -> 2 CO2 + 2 Ammonium in the cytosol. allophanate hydrolase (EC 3.5.1.54), encoded by BN50_RS06510 or (BN50_RS06415 and BN50_RS06415).
- L-arginine + H2O -> L-citrulline + Ammonium in the cytosol. Arginine deiminase (EC 3.5.3.6), no gene assigned.
- L-arginine + Succinyl-CoA -> CoA + H+ + N2-Succinyl-L-arginine in the cytosol. Arginine succinyltransferase (EC 2.3.1.109), encoded by BN50_RS16680.
- 2 H2O + 2 H+ + N2-Succinyl-L-arginine -> CO2 + 2 Ammonium + N2-Succinyl-L-ornithine in the cytosol. Succinylarginine dihydrolase (EC 2.6.1.69), encoded by BN50_RS16670.
- 2-Oxoglutarate + N2-Succinyl-L-ornithine -> L-glutamate + N2-Succinyl-L-glutamate 5-semialdehyde in the cytosol. Succinylornithine transaminase (EC 2.6.1.81), encoded by BN50_RS16685.
- H2O + NAD+ + N2-Succinyl-L-glutamate 5-semialdehyde -> 2 H+ + NADH + N2-Succinyl-L-glutamate in the cytosol. Succinylglutamic semialdehyde dehydrogenase (EC 1.2.1.71), encoded by BN50_RS16675.
- H2O + N2-Succinyl-L-glutamate -> L-glutamate + Succinate in the cytosol. Succinylglutamate desuccinylase (EC 3.5.1.96), encoded by BN50_RS16665.
- ATP + CO2 + Ammonium <-> ADP + Carbamoyl phosphate + 2 H+ in the cytosol. Carbamate kinase (EC 2.7.2.2), no gene assigned.
- 2-Oxoglutarate + erythro-4-hydroxy-L-glutamate(1-) -> 4-hydroxy-2-oxoglutarate(2-) + L-glutamate in the cytosol. L-Erythro-4-Hydroxyglutamate:2-Oxoglutarate Aminotransferase (EC 2.6.1.1), encoded by BN50_RS01210 or BN50_RS07595 or BN50_RS18290 or BN50_RS07345 or BN50_RS13880.
- 4-hydroxy-2-oxoglutarate(2-) <-> glyoxylate + Pyruvate in the cytosol. 2-dehydro-3-deoxy-phosphogluconate aldolase (EC 4.1.2.14), encoded by BN50_RS02655 and BN50_RS02655.
- 5-Methylthioadenosine + H2O -> 5-Methylthio-D-ribose + Adenine in the cytosol. methylthioadenosine nucleosidase (EC 3.2.2.16), encoded by BN50_RS00295 and BN50_RS00295.
- 2-Oxoglutarate + Ornithine -> L-Glutamate 5-semialdehyde + L-glutamate in the cytosol. ornithine transaminase (EC 2.6.1.13), no gene assigned.
- NADP+ + L-proline <-> 1-Pyrroline-5-carboxylate + 2 H+ + NADPH in the cytosol. L-ProlineNADP+ 5-oxidoreductase (EC 1.5.1.2), encoded by BN50_RS03260 or BN50_RS06140.
- NAD+ + L-proline -> 1-Pyrroline-5-carboxylate + 2 H+ + NADH in the cytosol. L-ProlineNAD+ 5-Oxidoreductase (EC 1.5.1.2, 1.5.99.8), encoded by BN50_RS06140 or BN50_RS03260.
- FAD + L-proline -> 1-Pyrroline-5-carboxylate + FADH2 + H+ in the cytosol. Proline Dehydrogenase (EC 1.5.-.-, 1.5.99.8), encoded by BN50_RS07950.
- trans-4-hydroxy-L-proline + FAD <-> L-1-Pyrroline-3-hydroxy-5-carboxylate + FADH2 + H+ in the cytosol. Proline dehydrogenase (trans-4-Hydroxy-L-proline) (EC 1.5.99.8), encoded by BN50_RS07950.
- H2O + 2 H+ + Urea -> CO2 + 2 Ammonium in the cytosol. urease (EC 3.5.1.5), encoded by (BN50_RS05165 and BN50_RS05170 and BN50_RS05160) or (BN50_RS05175 and BN50_RS05180 and BN50_RS05155 and BN50_RS05185).

Genes: BN50_RS06680, BN50_RS06695, BN50_RS06700, 1200351.3.685_19_1.peg, 1200351.3.2071_7.peg, BN50_RS06510, BN50_RS06415, BN50_RS16680, BN50_RS02655, BN50_RS01210, BN50_RS07595, BN50_RS18290, BN50_RS07345, BN50_RS13880, 1200351.3.521.peg, 1200351.3.2718.peg, BN50_RS00295, BN50_RS03260, BN50_RS06140, BN50_RS07950, BN50_RS16670, BN50_RS16665, BN50_RS16675, BN50_RS16685, BN50_RS05165, BN50_RS05170, BN50_RS05160, BN50_RS05175, BN50_RS05180, BN50_RS05155, BN50_RS05185

Subsystem: Arginine and proline metabolism